One subsystem of pfal_GV (Chenmengpin/computational-biology), a genome-scale metabolic model of Plasmodium falciparum 3D7: 12 reactions and 7 genes.

- Dolichylphosphate(11subunits)D-mannose [cytosol] → Dolichylphosphate(11subunits)D-mannose [endoplasmic reticulum]. dolichol (11 subunits)-phosphate mannose flippase, no gene assigned.
- Dolichylphosphate(12subunits)D-mannose [cytosol] → Dolichylphosphate(12subunits)D-mannose [endoplasmic reticulum]. dolichol (12 subunits)-phosphate mannose flippase, no gene assigned.
- phosphatidylethanolamine(plasmodium,C16:0,C16:0) + tetramannosyl-glucosaminyl-acylphosphatidylinositol(plasmodium,C18:0,C18:1,C16:0) → diacylglycerol(plasmodium,C16:0,C16:0) + mannosyl,phosphoethanolaminyl,trimannosyl-glucosaminyl-acylphosphatidylinositol(plasmodium,C18:0,C18:1,C16:0) in the endoplasmic reticulum. H4 phosphoethanolaminyl transferase, endoplasmic reticulum, no gene assigned.
- phosphatidylethanolamine(plasmodium,C16:0,C18:1) + tetramannosyl-glucosaminyl-acylphosphatidylinositol(plasmodium,C18:0,C18:1,C16:0) → diacylglycerol(plasmodium,C16:0,C18:1) + mannosyl,phosphoethanolaminyl,trimannosyl-glucosaminyl-acylphosphatidylinositol(plasmodium,C18:0,C18:1,C16:0) in the endoplasmic reticulum. H4 phosphoethanolaminyl transferase, endoplasmic reticulum, no gene assigned.
- phosphatidylethanolamine(plasmodium,C16:0,C18:2) + tetramannosyl-glucosaminyl-acylphosphatidylinositol(plasmodium,C18:0,C18:1,C16:0) → diacylglycerol(plasmodium,C16:0,C18:2) + mannosyl,phosphoethanolaminyl,trimannosyl-glucosaminyl-acylphosphatidylinositol(plasmodium,C18:0,C18:1,C16:0) in the endoplasmic reticulum. H4 phosphoethanolaminyl transferase, endoplasmic reticulum, no gene assigned.
- phosphatidylethanolamine(plasmodium,C18:1,C18:1) + tetramannosyl-glucosaminyl-acylphosphatidylinositol(plasmodium,C18:0,C18:1,C16:0) → diacylglycerol(plasmodium,C18:1,C18:1) + mannosyl,phosphoethanolaminyl,trimannosyl-glucosaminyl-acylphosphatidylinositol(plasmodium,C18:0,C18:1,C16:0) in the endoplasmic reticulum. H4 phosphoethanolaminyl transferase, endoplasmic reticulum, no gene assigned.
- phosphatidylethanolamine(plasmodium,C18:1,C18:2) + tetramannosyl-glucosaminyl-acylphosphatidylinositol(plasmodium,C18:0,C18:1,C16:0) → diacylglycerol(plasmodium,C18:1,C18:2) + mannosyl,phosphoethanolaminyl,trimannosyl-glucosaminyl-acylphosphatidylinositol(plasmodium,C18:0,C18:1,C16:0) in the endoplasmic reticulum. H4 phosphoethanolaminyl transferase, endoplasmic reticulum, no gene assigned.
- phosphatidylethanolamine(plasmodium,C18:2,C18:2) + tetramannosyl-glucosaminyl-acylphosphatidylinositol(plasmodium,C18:0,C18:1,C16:0) → diacylglycerol(plasmodium,C18:2,C18:2) + mannosyl,phosphoethanolaminyl,trimannosyl-glucosaminyl-acylphosphatidylinositol(plasmodium,C18:0,C18:1,C16:0) in the endoplasmic reticulum. H4 phosphoethanolaminyl transferase, endoplasmic reticulum, no gene assigned.
- phosphatidylinositol(plasmodium,C18:0,C18:1) + UDP-N-acetyl-D-glucosamine → N-Acetyl-D-glucosaminylphosphatidylinositol(plasmodium,C18:0,C18:1) + H+ + UDP in the cytosol. phosphatidylinositol N-acetylglucosaminyltransferase (plasmodium, C18:0, C18:1), encoded by GPI1 or PIGA or PF3D7_0935300 or PIGH.
- N-Acetyl-D-glucosaminylphosphatidylinositol(plasmodium,C18:0,C18:1) + H2O → Acetate + D-glucosaminylphosphatidylinositol(plasmodium,C18:0,C18:1) in the cytosol. N-acetylglucosaminylphosphatidylinositol deacetylase (homo sapien, C18:0, C18:1), encoded by PF3D7_0911000 or PIGL.
- D-glucosaminylphosphatidylinositol(plasmodium,C18:0,C18:1) + Palmitoyl-CoA(n-C16:0CoA) → CoenzymeA + glucosaminyl-acylphosphatidylinositol(plasmodium,C18:0,C18:1,inositol-C16:0) in the cytosol. glucosaminylphosphatidyl inositol acetyltransferase (homo sapien, C18:0, C18:1, C16:0), encoded by GWT1.
- glucosaminyl-acylphosphatidylinositol(plasmodium,C18:0,C18:1,inositol-C16:0) [cytosol] → glucosaminyl-acylphosphatidylinositol(plasmodium,C18:0,C18:1,inositol-C16:0) [endoplasmic reticulum]. glucosaminyl-acylphosphatidylinositol ER flippase (C18:0, C18:1, C16:0), no gene assigned.

Subsystem: Glycosylphosphatidylinositol (GPI)-anchor biosynthesis